# Folate Biosynthesis (SMP0438181)

Organism: Bordetella hinzii OH87 BAL007II
Category: Metabolite Pathway / Metabolic
Propagated by homology from SMP0000925

## Summary
The biosynthesis of folic acid begins as a product of purine nucleotides de novo biosynthesis pathway. Purine nucleotides are involved in a reaction with water through a GTP cyclohydrolase 1 protein complex, resulting in a hydrogen ion, formic acid and 7,8-dihydroneopterin 3-triphosphate. The latter compound is dephosphorylated through a dihydroneopterin triphosphate pyrophosphohydrolase resulting in the release of a pyrophosphate, hydrogen ion and 7,8-dihydroneopterin 3-phosphate. The latter product reacts with water spontaneously resulting in the release of a phosphate and a 7,8 -dihydroneopterin. 7,8 -dihydroneopterin reacts with a dihydroneopterin aldolase, releasing a glycoaldehyde and 6-hydroxymethyl-7,9-dihydropterin. Continuing, 6-hydroxymethyl-7,9-dihydropterin is phosphorylated with a ATP-driven 6-hydroxymethyl-7,8-dihydropterin pyrophosphokinase resulting in a (2-amino-4-hydroxy-7,8-dihydropteridin-6-yl)methyl diphosphate. Chorismate is metabolized by reacting with L-glutamine through a 4-amino-4-deoxychorismate synthase resulting in L-glutamic acid and 4-amino-4-deoxychorismate. The latter product is then catalyzed via an aminodeoxychorismate lyase resulting in pyruvic acid, hydrogen ion and p-aminobenzoic acid. (2-amino-4-hydroxy-7,8-dihydropteridin-6-yl)methyl diphosphate and p-aminobenzoic acid react with the help of a dihydropteroate synthase resulting in pyrophosphate and 7,8-dihydropteroic acid. This compound then reacts with L-glutamic acid through an ATP driven bifunctional folylpolyglutamate synthease / dihydrofolate synthease resulting in a 7,8-dihydrofolate monoglutamate. 7,8-dihydrofolate monoglutamate is then reduced via a NADPH mediated dihydrofolate reductase resulting in a tetrahydrofate which will continue and become a metabolite of the folate pathway